TuH1_transposed_filled_constrained (YahyaFarooqi/AntiGEM): genome-scale metabolic model of Bacillus subtilis subsp. subtilis str. 168
File TuH1_transposed_filled_constrained.xml in the GitHub repository YahyaFarooqi/AntiGEM.

The model has 355 reactions, 360 metabolites and 358 genes. Metabolites by compartment: cytosol 336, extracellular space 24.
The model file names no subsystems; reactions are grouped by the subsystem or pathway that their identifiers have in BiGG, VMH, KEGG or MetaCyc, so a group may be only a fragment of its pathway.

Subsystems (reactions, genes):
- Nucleotide Salvage Pathway: 29, 19
- Lipids: 28, 21
- Cofactor and Prosthetic Group Biosynthesis: 24, 24
- Exchange and demand reactions: 18, 0
- Membrane Lipid Metabolism: 17, 10
- Cell Envelope Biosynthesis: 17, 18
- Valine, leucine, and isoleucine metabolism: 16, 15
- Purine and Pyrimidine Biosynthesis: 16, 15
- Transport: 13, 17
- Tyrosine, Tryptophan, and Phenylalanine Metabolism: 12, 13
- Arginine and proline metabolism: 11, 16
- Glycolysis / Gluconeogenesis: 10, 14
- Transport, extracellular: 9, 16
- Amino acids and related molecules: 9, 10
- Threonine and Lysine Metabolism: 9, 11
- Cell wall: 9, 13
- Folate Metabolism: 8, 10
- Citric Acid Cycle: 8, 14
- Methionine Metabolism: 7, 6
- Pentose phosphate pathway: 7, 5
- Fatty acid synthesis: 7, 9
- Histidine metabolism: 6, 6
- Glycine and Serine Metabolism: 6, 6
- Fatty Acid Degradation: 5, 9
- Alternate Carbon Metabolism: 5, 4
- Alanine and Aspartate Metabolism: 4, 6
- Membrane bioenergetics: 3, 10
- Valine, leucine and isoleucine degradation: 3, 4
- Coenzymes and prosthetic groups: 2, 2
- Biomass and maintenance functions: 2, 0
- Oxidative Phosphorylation: 2, 12
- Nucleotide Metabolism: 2, 2
- Purine metabolism: 2, 2
- Terpenoid backbone biosynthesis: 2, 0
- Teichoic acid biosynthesis: 2, 3
- Glyoxylate and dicarboxylate metabolism: 2, 4
- Nucleotides and nucleic acids: 2, 4
- Ubiquinone and other terpenoid-quinone biosynthesis: 1, 1
- Fructose and mannose metabolism: 1, 2
- Carbohydrate Metabolism: 1, 1
- Sulfur metabolism: 1, 1
- Alternate Carbon, Butanediol Metabolism: 1, 7
- Purine metabolism (De novo): 1, 2
- Glycerolipid metabolism: 1, 2
- ROS Detoxification: 1, 3
- Cholesterol metabolism: 1, 0
- Folate biosynthesis: 1, 1
- Butanoate metabolism: 1, 0
- Glycerophospholipid metabolism: 1, 1
- Glutamate metabolism: 1, 1
- Pyrimidine metabolism: 1, 1
- Pyruvate metabolism: 1, 1
- Anaplerotic Reactions: 1, 1
- Nucleotides: 1, 1
- Carbohydrates and related molecules: 1, 3
- Photorespiration/Glyoxylate Degredation: 1, 2
- Phosphate and sulfur: 1, 2
- Aminosugars metabolism: 1, 2

Biomass reaction B subtilis biomass  demand: 0.000367 10-Formyltetrahydrofolate + 0.266902 L-Alanine + 0.00467 AMP + 0.193021 L-Arginine + 0.147987 L-Asparagine + 0.148014 L-Aspartate + 105.053 ATP + 0.003205 Calcium + 5e-06 Cardiolipin B subtilis + 0.000251 CDP + 0.001042 CMP + 0.038902 CTP + 0.05699 L-Cysteine + 0.00011 Diglucosyl 1 2 diacylglycerol + 0.022982 DATP + 0.01738 DCTP + 0.017398 DGTP + 0.022899 DTTP + 0.00345 Iron (Fe3+) + 0.00018 GDP + 0.260335 L-Glutamine + 0.260378 L-Glutamate + 0.408288 Glycine + 0.000503 GMP + 0.003624 Glycerol teichoic acid n45 unlinked unsubstituted + 0.002347 Glycerol teichoic acid n45 unlinked D ala substituted + 0.001819 Glycerol teichoic acid n45 unlinked glucose substituted + 0.062667 GTP + 105 H2O + 0.081739 L-Histidine + 0.269905 L-Isoleucine + 0.706312 Potassium + 0.346445 L-Leucine + 7e-06 Lipoteichoic acid n24 linked glucose substituted + 6e-06 Lipoteichoic acid n24 linked N acetyl D glucosamine + 1.8e-05 Lipoteichoic acid n24 linked D alanine substituted + 1.5e-05 Lipoteichoic acid n24 linked unsubstituted + 0.323093 L-Lysine + 2.2e-05 Lysylphophatidylglycerol + 8.6e-05 Monoglucosyl 1 2 diacylglycerol + 0.113326 L-Methionine + 0.101714 Magnesium + 0.000266 Menaquinol 7 + 0.016164 Nicotinamide adenine dinucleotide + 0.000934 Nicotinamide adenine dinucleotide phosphate + 0.000216 Nicotinamide adenine dinucleotide phosphate - reduced + 0.101817 Peptidoglycan subunit of Bacillus subtilis + 0.000176 Phosphatidylglycerol B subtils + 0.175939 L-Phenylalanine + 0.000918 Diphosphate + 0.160642 L-Proline + 0.00056 Phosphatidylethanolamine B subtilis + 0.216213 L-Serine + 6.6e-05 Triglucosyl 1 2 diacylglycerol + 0.003112 Minor teichoic acid acetylgalactosamine glucose phosphate n30 + 0.186317 L-Threonine + 0.054336 L-Tryptophan + 0.110824 L-Tyrosine + 0.041501 UTP + 0.306734 L-Valine => 104.997 ADP + 105 H+ + 104.986 Phosphate